One subsystem of L_plantarum (behzadk/ParaGEM), a genome-scale metabolic model of an organism or community that the file does not name: 23 reactions and 12 genes.
The model file names no subsystems; reactions are grouped by the subsystem or pathway that their identifiers have in BiGG, VMH, KEGG or MetaCyc, so a group may be only a fragment of its pathway.

- Acetyl-CoA + L-Homoserine <=> CoA + O Acetyl L homoserine in the cytosol. Homoserine O trans acetylase (EC 2.3.1.31), encoded by CCC79697_1 or CCC79698_1.
- Hydrogen sulfide + O Acetyl L homoserine => Acetate + H+ + L-Homocysteine in the cytosol. O acetylhomoserine  thiol  lyase (EC 2.5.1.49), encoded by CCC77784_1 or CCC79697_1.
- S-Adenosyl-L-homocysteine + H2O <=> Adenosine + L-Homocysteine in the cytosol. Adenosylhomocysteinase (EC 3.3.1.1), no gene assigned.
- S-Adenosyl-L-methionine + L-Homocysteine => S-Adenosyl-L-homocysteine + H+ + L-Methionine in the cytosol. Homocysteine S-methyltransferase (EC 2.1.1.10), encoded by CCC78666_1.
- S-Adenosyl-L-homocysteine + H2O => Adenine + S-Ribosyl-L-homocysteine in the cytosol. S-adenosylhomocysteine nucleosidase (EC 3.2.2.9), encoded by CCC79403_1.
- S-Ribosyl-L-homocysteine => 4,5-dihydroxy-2,3-pentanedione + L-Homocysteine in the cytosol. S-ribosylhomocysteine cleavage enzyme (EC 4.4.1.21), encoded by CCC78237_1.
- 4,5-dihydroxy-2,3-pentanedione => (2R,4S)-2-methyl-2,4-dihydroxydihydrofuran-3-one in the cytosol. 4,5-dihydroxy-2,3-pentanedione cyclization (spontaneous), spontaneous (no gene).
- H2O + (2R,4S)-2-methyl-2,4-dihydroxydihydrofuran-3-one => (2R,4S)-2-methyl-2,3,3,4-tetrahydroxytetrahydrofuran in the cytosol. (2R,4S)-2-methyl-2,3,3,4-tetrahydroxytetrahydrofuran synthesis (spontaneous), spontaneous (no gene).
- L-Homocysteine + S-Methyl-L-methionine => H+ + 2 L-Methionine in the cytosol. Homocysteine Methyltransferase (EC 2.1.1.10), encoded by CCC78666_1.
- ATP + H2O + L-Methionine => S-Adenosyl-L-methionine + Phosphate + Diphosphate in the cytosol. Methionine adenosyltransferase (EC 2.5.1.6), encoded by CCC78669_1.
- Hydrogen peroxide + L-Methionine => H2O + L-Methionine Sulfoxide in the cytosol. Methionine oxidation (spontaneous), spontaneous (no gene).
- L-Methionine Sulfoxide + Reduced thioredoxin => H2O + L-Methionine + Oxidized thioredoxin in the cytosol. L-methionine-S-oxide reductase (EC 1.8.4.14), encoded by CCC79111_1.
- Hydrogen peroxide + L-Methionine => H2O + L-methionine-R-sulfoxide in the cytosol. Methionine oxidation 2 (spontaneous), spontaneous (no gene).
- L-methionine-R-sulfoxide + Reduced thioredoxin => H2O + L-Methionine + Oxidized thioredoxin in the cytosol. L-methionine-R-sulfoxide reductase (EC 1.8.4.14), encoded by CCC79111_1.
- 5-Methyltetrahydrofolate + L-Homocysteine => H+ + L-Methionine + 5,6,7,8-Tetrahydrofolate in the cytosol. Methionine synthase (EC 2.1.1.13), encoded by CCC78724_1.
- L-Cysteine + O Acetyl L homoserine => Acetate + L-Cystathionine + H+ in the cytosol. Metb1 (EC 2.5.1.48), encoded by CCC77784_1.
- L-Cystathionine + H2O => 2-Oxobutanoate + L-Cysteine + Ammonium in the cytosol. Cystathionine g lyase (EC 4.4.1.1), encoded by CCC77784_1.
- L-Cysteine + O-Succinyl-L-homoserine => L-Cystathionine + H+ + Succinate in the cytosol. O-succinylhomoserine lyase (L-cysteine) (EC 2.5.1.48), encoded by CCC77784_1.
- L-Cystathionine + H2O => L-Homocysteine + Ammonium + Pyruvate in the cytosol. Cystathionine b-lyase (EC 4.4.1.8), encoded by CCC79863_1 or CCC80483_1.
- L-Homoserine + Succinyl-CoA => CoA + O-Succinyl-L-homoserine in the cytosol. Homoserine O-succinyltransferase (EC 2.3.1.46), encoded by CCC79698_1.
- Hydrogen sulfide + O-Succinyl-L-homoserine => L-Homocysteine + Succinate in the cytosol. O succinylhomoserine lyase  H2S (EC 2.5.1.-, 2.5.1.48), encoded by CCC79771_1.
- Hydrogen sulfide + O-Succinyl-L-homoserine => H+ + L-Homocysteine + Succinate in the cytosol. O-succinylhomoserine lyase (H2S) (EC 2.5.1.48), encoded by CCC77784_1 or CCC79697_1.
- H2O + O-Succinyl-L-homoserine => 2-Oxobutanoate + H+ + Ammonium + Succinate in the cytosol. O succinylhomoserine lyase  elimination   reversible (EC 4.2.99.9), encoded by CCC77784_1 or CCC79771_1.

Subsystem: Methionine Metabolism